detoxification of reactive carbonyls in chloroplasts in an organism or community that the file does not name
Subsystem of Mada106 (Talon-Jost/SynCom), a genome-scale metabolic model of an organism or community that the file does not name. It holds 29 reactions and 5 genes.

reaction | equation | compartment | EC | gene rule | PMID
Ethanol:NADP+ oxidoreductase | NADP + Ethanol <-> H+ + NADPH + Acetaldehyde | cytosol | 1.1.1.2 | gnl_DSMZ_unitig_0_quiver_consensus_3111262_3110267 | -
Glycerol:NAD+ oxidoreductase | NAD + Glycerol <-> H+ + NADH + D-Glyceraldehyde | cytosol | 1.1.1.21, 1.1.1.139 | gnl_DSMZ_unitig_0_quiver_consensus_2879521_2878382 or gnl_DSMZ_unitig_0_quiver_consensus_3015558_3014731 or gnl_DSMZ_unitig_0_quiver_consensus_3145534_3146394 | -
Glycerol:NADP+ oxidoreductase | NADP + Glycerol <-> H+ + NADPH + D-Glyceraldehyde | cytosol | 1.1.1.2 | gnl_DSMZ_unitig_0_quiver_consensus_3015558_3014731 or gnl_DSMZ_unitig_0_quiver_consensus_3111262_3110267 or gnl_DSMZ_unitig_0_quiver_consensus_3145534_3146394 | -
Xylitol:NADP+ oxidoreductase | NADP + Xylitol <-> H+ + NADPH + Xylose | cytosol | 1.1.1.21, 1.1.1.139 | gnl_DSMZ_unitig_0_quiver_consensus_3015558_3014731 or gnl_DSMZ_unitig_0_quiver_consensus_3145534_3146394 | -
L-Arabitol:NAD+ 1-oxidoreductase | NAD + L-Lyxitol <-> H+ + NADH + L-Arabinose | cytosol | 1.1.1.21, 1.1.1.139 | gnl_DSMZ_unitig_0_quiver_consensus_3015558_3014731 or gnl_DSMZ_unitig_0_quiver_consensus_3145534_3146394 | -
L-Arabitol:NADP+ 1-oxidoreductase | NADP + L-Lyxitol <-> H+ + NADPH + L-Arabinose | cytosol | 1.1.1.21, 1.1.1.139 | gnl_DSMZ_unitig_0_quiver_consensus_3015558_3014731 or gnl_DSMZ_unitig_0_quiver_consensus_3145534_3146394 | -
D-Glucitol:NADP+ 1-oxidoreductase | NADP + Sorbitol <-> H+ + D-Glucose + NADPH | cytosol | 1.1.1.21, 1.1.1.139 | gnl_DSMZ_unitig_0_quiver_consensus_3015558_3014731 or gnl_DSMZ_unitig_0_quiver_consensus_3145534_3146394 | -
Propane-1,2-diol:NAD+ 1-oxidoreductase | NADP + 1,2-Propanediol <-> H+ + NADPH + Lactaldehyde | cytosol | 1.1.1.55 | gnl_DSMZ_unitig_0_quiver_consensus_3015558_3014731 or gnl_DSMZ_unitig_0_quiver_consensus_3111295_3110267 or gnl_DSMZ_unitig_0_quiver_consensus_3145534_3146394 | -
Lactaldehyde:NAD+ 1-oxidoreductase | NAD + Lactaldehyde <-> H+ + NADH + 2-Oxopropanal | cytosol | 1.1.1.21, 1.1.1.139 | gnl_DSMZ_unitig_0_quiver_consensus_3015558_3014731 or gnl_DSMZ_unitig_0_quiver_consensus_3145534_3146394 | -
(R)-Lactaldehyde:NAD+ oxidoreductase | NAD + D-Lactaldehyde <-> H+ + NADH + 2-Oxopropanal | cytosol | 1.1.1.21, 1.1.1.139 | gnl_DSMZ_unitig_0_quiver_consensus_3015558_3014731 or gnl_DSMZ_unitig_0_quiver_consensus_3145534_3146394 | -
Lactaldehyde:NAD+ 1-oxidoreductase | NAD + L-Lactaldehyde <-> H+ + NADH + 2-Oxopropanal | cytosol | 1.1.1.21, 1.1.1.139 | gnl_DSMZ_unitig_0_quiver_consensus_3015558_3014731 or gnl_DSMZ_unitig_0_quiver_consensus_3145534_3146394 | -
indole-3-ethanol:NADP+ oxidoreductase | NADP + Tryptophol <-> H+ + NADPH + Indoleacetaldehyde | cytosol | 1.1.1.2 | gnl_DSMZ_unitig_0_quiver_consensus_3111262_3110267 | -
6-Hydroxyhexanoate:NADP+ oxidoreductase | NADP + 6-Hydroxyhexanoate <-> H+ + NADPH + 6-Oxohexanoate | cytosol | 1.1.1.2 | gnl_DSMZ_unitig_0_quiver_consensus_3111262_3110267 | -
Alditol:NAD+ 1-oxidoreductase | NAD + Alditol <-> H+ + NADH + Aldose | cytosol | 1.1.1.21, 1.1.1.139 | gnl_DSMZ_unitig_0_quiver_consensus_3015558_3014731 or gnl_DSMZ_unitig_0_quiver_consensus_3145534_3146394 | -
Alditol:NADP+ 1-oxidoreductase | NADP + Alditol <-> H+ + NADPH + Aldose | cytosol | 1.1.1.21, 1.1.1.139 | gnl_DSMZ_unitig_0_quiver_consensus_3015558_3014731 or gnl_DSMZ_unitig_0_quiver_consensus_3145534_3146394 | -
galactitol:NAD+ 1-oxidoreductase | H+ + NADH + Galactose <-> NAD + Dulcose | cytosol | 1.1.1.21, 1.1.1.139 | gnl_DSMZ_unitig_0_quiver_consensus_3015558_3014731 or gnl_DSMZ_unitig_0_quiver_consensus_3145534_3146394 | -
galactitol:NADP+ 1-oxidoreductase | H+ + NADPH + Galactose <-> NADP + Dulcose | cytosol | 1.1.1.21, 1.1.1.139 | gnl_DSMZ_unitig_0_quiver_consensus_3015558_3014731 or gnl_DSMZ_unitig_0_quiver_consensus_3145534_3146394 | -
galactitol:NAD+ 1-oxidoreductase | H+ + NADH + beta D-Galactose <-> NAD + Dulcose | cytosol | 1.1.1.21, 1.1.1.139 | gnl_DSMZ_unitig_0_quiver_consensus_3015558_3014731 or gnl_DSMZ_unitig_0_quiver_consensus_3145534_3146394 | -
galactitol:NAD+ 1-oxidoreductase | H+ + NADH + alpha-D-Galactose <-> NAD + Dulcose | cytosol | 1.1.1.21, 1.1.1.139 | gnl_DSMZ_unitig_0_quiver_consensus_3015558_3014731 or gnl_DSMZ_unitig_0_quiver_consensus_3145534_3146394 | -
galactitol:NADP+ 1-oxidoreductase | H+ + NADPH + beta D-Galactose <-> NADP + Dulcose | cytosol | 1.1.1.21, 1.1.1.139 | gnl_DSMZ_unitig_0_quiver_consensus_3015558_3014731 or gnl_DSMZ_unitig_0_quiver_consensus_3145534_3146394 | -
galactitol:NADP+ 1-oxidoreductase | H+ + NADPH + alpha-D-Galactose <-> NADP + Dulcose | cytosol | 1.1.1.21, 1.1.1.139 | gnl_DSMZ_unitig_0_quiver_consensus_3015558_3014731 or gnl_DSMZ_unitig_0_quiver_consensus_3145534_3146394 | -
xylitol:NADP+ oxidoreductase | NADP + Xylitol <-> H+ + NADPH + alpha-D-Xylose | cytosol | 1.1.1.21, 1.1.1.139 | gnl_DSMZ_unitig_0_quiver_consensus_3015558_3014731 or gnl_DSMZ_unitig_0_quiver_consensus_3145534_3146394 | -
xylitol:NADP+ oxidoreductase | NADP + Xylitol <-> H+ + NADPH + beta-D-Xylose | cytosol | 1.1.1.21, 1.1.1.139 | gnl_DSMZ_unitig_0_quiver_consensus_3015558_3014731 or gnl_DSMZ_unitig_0_quiver_consensus_3145534_3146394 | -
L-Arabitol:NAD+ 1-oxidoreductase | NAD + L-Lyxitol <-> H+ + NADH + beta-L-Arabinose | cytosol | 1.1.1.21, 1.1.1.139 | gnl_DSMZ_unitig_0_quiver_consensus_3015558_3014731 or gnl_DSMZ_unitig_0_quiver_consensus_3145534_3146394 | -
L-Arabitol:NADP+ 1-oxidoreductase | NADP + L-Lyxitol <-> H+ + NADPH + beta-L-Arabinose | cytosol | 1.1.1.21, 1.1.1.139 | gnl_DSMZ_unitig_0_quiver_consensus_3015558_3014731 or gnl_DSMZ_unitig_0_quiver_consensus_3145534_3146394 | -
L-Arabitol:NAD+ 1-oxidoreductase | NAD + L-Lyxitol <-> H+ + NADH + alpha-L-Arabinose | cytosol | 1.1.1.21, 1.1.1.139 | gnl_DSMZ_unitig_0_quiver_consensus_3015558_3014731 or gnl_DSMZ_unitig_0_quiver_consensus_3145534_3146394 | -
L-Arabitol:NADP+ 1-oxidoreductase | NADP + L-Lyxitol <-> H+ + NADPH + alpha-L-Arabinose | cytosol | 1.1.1.21, 1.1.1.139 | gnl_DSMZ_unitig_0_quiver_consensus_3015558_3014731 or gnl_DSMZ_unitig_0_quiver_consensus_3145534_3146394 | -
Propane-1,2-diol:NAD+ 1-oxidoreductase | NADP + (2S)-propane-1,2-diol <-> H+ + NADPH + L-Lactaldehyde | cytosol | 1.1.1.55 | gnl_DSMZ_unitig_0_quiver_consensus_3015558_3014731 or gnl_DSMZ_unitig_0_quiver_consensus_3111295_3110267 or gnl_DSMZ_unitig_0_quiver_consensus_3145534_3146394 | -
Propane-1,2-diol:NAD+ 1-oxidoreductase | NADP + (R)-1,2-Propanediol <-> H+ + NADPH + D-Lactaldehyde | cytosol | 1.1.1.21, 1.1.1.139 | gnl_DSMZ_unitig_0_quiver_consensus_3015558_3014731 or gnl_DSMZ_unitig_0_quiver_consensus_3145534_3146394 | -

Genes: gnl_DSMZ_unitig_0_quiver_consensus_3111262_3110267, gnl_DSMZ_unitig_0_quiver_consensus_2879521_2878382, gnl_DSMZ_unitig_0_quiver_consensus_3015558_3014731, gnl_DSMZ_unitig_0_quiver_consensus_3145534_3146394, gnl_DSMZ_unitig_0_quiver_consensus_3111295_3110267